Cardiolipin Biosynthesis CL(18:1(9Z)/22:5(7Z,10Z,13Z,16Z,19Z)/20:2(11Z,14Z)/18:4(6Z,9Z,12Z,15Z)) (SMP0293645, PW299272)

Organism: Mus musculus
Category: Metabolite Pathway / Metabolic
Propagated by homology from PW217865

Summary
Cardiolipin (CL) is an important component of the inner mitochondrial membrane where it constitutes about 20% of the total lipid composition. It is essential for the optimal function of numerous enzymes that are involved in mitochondrial energy metabolism (Wikipedia). Cardiolipin biosynthesis occurs mainly in the mitochondria, but there also exists an alternative synthesis route for CDP-diacylglycerol that takes place in the endoplasmic reticulum. This second route may supplement this pathway. All membrane-localized enzymes are coloured dark green in the image. First, dihydroxyacetone phosphate (or glycerone phosphate) from glycolysis is used by the cytosolic enzyme glycerol-3-phosphate dehydrogenase [NAD(+)] to synthesize sn-glycerol 3-phosphate. Second, the mitochondrial outer membrane enzyme glycerol-3-phosphate acyltransferase esterifies an acyl-group to the sn-1 position of sn-glycerol 3-phosphate to form 1-acyl-sn-glycerol 3-phosphate (lysophosphatidic acid or LPA). Third, the enzyme 1-acyl-sn-glycerol-3-phosphate acyltransferase converts LPA into phosphatidic acid (PA or 1,2-diacyl-sn-glycerol 3-phosphate) by esterifying an acyl-group to the sn-2 position of the glycerol backbone. PA is then transferred to the inner mitochondrial membrane to continue cardiolipin synthesis. Fourth, magnesium-dependent phosphatidate cytidylyltransferase catalyzes the conversion of PA into CDP-diacylglycerol. Fifth, CDP-diacylglycerol--glycerol-3-phosphate 3-phosphatidyltransferase synthesizes phosphatidylglycerophosphate (PGP). Sixth, phosphatidylglycerophosphatase and protein-tyrosine phosphatase dephosphorylates PGP to form phosphatidylglycerol (PG). Last, cardiolipin synthase catalyzes the synthesis of cardiolipin by transferring a phosphatidyl group from a second CDP-diacylglycerol to PG. It requires a divalent metal cation cofactor.

Proteins
Glycerol-3-phosphate dehydrogenase [NAD(+)], cytoplasmic (Gpd1, P13707); Glycerol-3-phosphate dehydrogenase [NAD(+)], cytoplasmic (Gpd1, Q5DTS5); 1-Acyl-sn-glycerol-3-phosphate acyltransferase epsilon (Agpat5, Q9D1E8); 1-acyl-sn-glycerol-3-phosphate acyltransferase epsilon (Agpat5, Q8CGN6); Phosphatidate cytidylyltransferase 2 (Cds2, Q99L43); Phosphatidate cytidylyltransferase 2 (Cds2, Q6NSU1); CDP-diacylglycerol--glycerol-3-phosphate 3-phosphatidyltransferase, mitochondrial (Pgs1, Q8BHF7); CDP-diacylglycerol--glycerol-3-phosphate 3-phosphatidyltransferase, mitochondrial (Pgs1, Q8R4R7); Phosphatidylglycerophosphatase and protein-tyrosine phosphatase 1 (Ptpmt1, Q66GT5); Phosphatidylglycerophosphatase and protein-tyrosine phosphatase 1 (Ptpmt1, Q9D622); Glycerol-3-phosphate acyltransferase; Cardiolipin synthase

Genes in the diagram
Gpam, Crls1

Metabolites
CDP-DG(18:1(9Z)/22:5(7Z,10Z,13Z,16Z,19Z)); Clupanodonoyl-CoA; Coenzyme A; Cytidine monophosphate; Cytidine triphosphate; Dihydroxyacetone phosphate; Glycerol 3-phosphate; Hydrogen Ion; LysoPA(18:1(9Z)/0:0); NAD; NADH; Oleoyl-CoA; PA(18:1(9Z)/22:5(7Z,10Z,13Z,16Z,19Z)); PG(16:0/16:0); PGP(18:1(9Z)/22:5(7Z,10Z,13Z,16Z,19Z)); Phosphate; Pyrophosphate; Water

Reactions among these elements
1. Dihydroxyacetone phosphate + NADH => Glycerol 3-phosphate + NAD; catalysed by Glycerol-3-phosphate dehydrogenase [NAD(+)], cytoplasmic (Gpd1)
2. Oleoyl-CoA + Glycerol 3-phosphate => Coenzyme A + LysoPA(18:1(9Z)/0:0); catalysed by Glycerol-3-phosphate acyltransferase (Gpam), glycerol-3-phosphate acyltransferase
3. LysoPA(18:1(9Z)/0:0) + Clupanodonoyl-CoA => PA(18:1(9Z)/22:5(7Z,10Z,13Z,16Z,19Z)) + Coenzyme A; catalysed by 1-Acyl-sn-glycerol-3-phosphate acyltransferase epsilon (Agpat5)
4. Cytidine triphosphate + PA(18:1(9Z)/22:5(7Z,10Z,13Z,16Z,19Z)) => Pyrophosphate + CDP-DG(18:1(9Z)/22:5(7Z,10Z,13Z,16Z,19Z)); catalysed by Phosphatidate cytidylyltransferase 2 (Cds2)
5. CDP-DG(18:1(9Z)/22:5(7Z,10Z,13Z,16Z,19Z)) + Glycerol 3-phosphate => PGP(18:1(9Z)/22:5(7Z,10Z,13Z,16Z,19Z)) + Cytidine monophosphate; catalysed by CDP-diacylglycerol--glycerol-3-phosphate 3-phosphatidyltransferase, mitochondrial (Pgs1)

References
PMID 3027100, PMID 3755721, PMID 3015943, PMID 1721057, PMID 16682971, PMID 16141072